One subsystem of Model Exported from COBRA Toolbox (emilpaulitz/PCM), a genome-scale metabolic model of an organism or community that the file does not name: 4 reactions and 1 gene.

- H2O, water + L-Arginine + 0.00931979 prot_Q9ZPF5 → L-Ornithine + Urea in the chloroplast. L-arginine amidinohydrolase (EC 3.5.3.1), encoded by At4g08870. Imported from aragem model, gpr from Uniprot
- L-Ornithine + Urea + 0.00931979 prot_Q9ZPF5 → H2O, water + L-Arginine in the chloroplast. L-arginine amidinohydrolase (reversible) (EC 3.5.3.1), encoded by At4g08870. Imported from aragem model, gpr from Uniprot
- alpha-Ketoglutarate, 2-Oxoglutarate + L-Ornithine + H+, proton + 0.447505 prot_standard → Glutamate + L-glutamic in the chloroplast. L-ornithine:2-oxo-acid aminotransferase (EC 2.6.1.13), no gene assigned. Evidence and GPR from Uniprot or BRENDA
- Glutamate + L-glutamic + 0.447505 prot_standard → alpha-Ketoglutarate, 2-Oxoglutarate + L-Ornithine + H+, proton in the chloroplast. L-ornithine:2-oxo-acid aminotransferase (reversible) (EC 2.6.1.13), no gene assigned. Evidence and GPR from Uniprot or BRENDA

Subsystem: MetaCyc:L-arginine degradation I (arginase pathway)